Bile acid biosynthesis in Homo sapiens (part 1 of 2)
Subsystem of blankName (saracardoso/Metabolic_Models), a genome-scale metabolic model of Homo sapiens. It holds 230 reactions and 97 genes.

1. MAR01581, EC 1.14.13.17
   cholesterol + H+ + NADPH + O2 => 7alpha-hydroxycholesterol + H2O + NADP+  (endoplasmic reticulum)
   Genes: CYP7A1
   Evidence: PMID 1591235, 2106520, 7288293 Closed in the default model.

2. MAR01584, EC 1.1.1.181
   7alpha-hydroxycholesterol + NAD+ => 7alpha-hydroxycholest-4-en-3-one + H+ + NADH  (endoplasmic reticulum)
   Genes: HSD3B7 Closed in the default model.

3. MAR01589, EC 1.14.13.95
   7alpha-hydroxycholest-4-en-3-one + H+ + NADPH + O2 => 7alpha,12alpha-dihydroxycholest-4-en-3-one + H2O + NADP+  (endoplasmic reticulum)
   Genes: CYP8B1
   Evidence: PMID 1591235, 6806291 Closed in the default model.

4. MAR01590, EC 1.14.13.95
   7alpha-hydroxycholest-4-en-3-one + H+ + NADH + O2 => 7alpha,12alpha-dihydroxycholest-4-en-3-one + H2O + NAD+  (endoplasmic reticulum)
   Genes: CYP8B1 Closed in the default model.

5. MAR01585, EC 1.1.1.181
   7alpha-hydroxycholesterol + NADP+ => 7alpha-hydroxycholest-4-en-3-one + H+ + NADPH  (endoplasmic reticulum)
   Genes: HSD3B7
   Evidence: PMID 12679481 Closed in the default model.

6. MAR01595, EC 1.3.1.3, 1.3.99.6
   7alpha,12alpha-dihydroxycholest-4-en-3-one + H+ + NADPH => 7alpha,12alpha-dihydroxy-5beta-cholestan-3-one + NADP+  (cytosol)
   Genes: AKR1D1
   Evidence: PMID 7508385 Closed in the default model.

7. MAR01598, EC 1.1.1.50
   7alpha,12alpha-dihydroxy-5beta-cholestan-3-one + H+ + NADH => 5beta-cholestan-3alpha,7alpha,12alpha-triol + NAD+  (cytosol)
   Genes: AKR1C4
   Evidence: PMID 1591235, 3459552 Closed in the default model.

8. MAR01604, EC 1.14.13.15
   5beta-cholestan-3alpha,7alpha,12alpha-triol + H+ + NADPH + O2 => 5beta-cholestane-3alpha,7alpha,12alpha,26-tetrol + H2O + NADP+  (cytosol)
   Genes: CYP27A1
   Evidence: PMID 1591235, 271969, 4026854, 7077149 Closed in the default model.

9. MAR01608, EC 1.14.13.15
   5beta-cholestane-3alpha,7alpha,12alpha,26-tetrol + NAD+ => 3alpha,7alpha,12alpha-trihydroxy-5beta-cholestan-26-al + H+ + NADH  (cytosol)
   Genes: CYP27A1
   Evidence: PMID 1591235, 6338006 Closed in the default model.

10. MAR01611, EC 1.14.13.15
   3alpha,7alpha,12alpha-trihydroxy-5beta-cholestan-26-al + H2O + NAD+ => 3alpha,7alpha,12alpha-trihydroxy-5beta-cholestanate + 2 H+ + NADH  (cytosol)
   Genes: CYP27A1
   Evidence: PMID 1591235, 5723340, 5914340 Closed in the default model.

11. MAR01627, EC 6.2.1.7
   3alpha,7alpha,12alpha-trihydroxy-5beta-cholestanate + ATP + CoA => 25(R)THCA-CoA + AMP + PPi  (cytosol)
   Genes: SLC27A5 or SLC27A2
   Evidence: PMID 10479480, 10749848, 11980911

12. Aldehyde Dehydrogenase (NAD+), EC 1.2.1.3
   3alpha,7alpha,12alpha-trihydroxy-5beta-cholestanate + 2 H+ + NADH => H2O + NAD+ + 3alpha,7alpha,12alpha-trihydroxy-5beta-cholestan-27-al  (cytosol)
   Genes: ALDH3A1 or ALDH9A1
   Evidence: PMID 1591235 Closed in the default model.

13. RE2626C
   H2O + NADP+ + 3alpha,7alpha,12alpha-trihydroxy-5beta-cholestan-27-al => 3alpha,7alpha,12alpha-trihydroxy-5beta-cholestanate + 2 H+ + NADPH  (cytosol)
   Evidence: PMID 9210654, 9660774 Closed in the default model.

14. MAR01803, EC 1.14.13.15
   3alpha,7alpha,12alpha-trihydroxy-5beta-cholestan-26-al + H+ + NADH => 5beta-cholestane-3alpha,7alpha,12alpha,27-tetraol + NAD+  (cytosol)
   Genes: CYP27A1
   Evidence: PMID 9660774 Closed in the default model.

15. MAR01804, EC 1.14.13.-
   5beta-cholestane-3alpha,7alpha,12alpha,27-tetraol + H+ + NADPH + O2 => 5beta-cholestane-3alpha,7alpha,12alpha,27,27-pentaol + H2O + NADP+  (cytosol)
   Genes: CYP2E1 or CYP27A1
   Evidence: PMID 9210654, 9660774 Closed in the default model.

16. RE3252C
   5beta-cholestane-3alpha,7alpha,12alpha,27,27-pentaol => H2O + 3alpha,7alpha,12alpha-trihydroxy-5beta-cholestan-27-al  (cytosol)
   Evidence: PMID 9210654, 9660774 Closed in the default model.

17. RE3251C
   5beta-cholestane-3alpha,7alpha,12alpha,26-tetrol + H+ + NADPH + O2 => 5beta-cholestane-3alpha,7alpha,12alpha,27,27-pentaol + H2O + NADP+  (cytosol)
   Evidence: PMID 9210654, 9660774 Closed in the default model.

18. MAR01599, EC 1.1.1.50, 1.1.1.213
   7alpha,12alpha-dihydroxy-5beta-cholestan-3-one + H+ + NADPH => 5beta-cholestan-3alpha,7alpha,12alpha-triol + NADP+  (cytosol)
   Genes: AKR1C2 or AKR1C1 or AKR1C3 or AKR1C4
   Evidence: PMID 1591235, 3459552 Closed in the default model.

19. MAR01605, EC 1.14.13.15
   5beta-cholestan-3alpha,7alpha,12alpha-triol + H+ + NADPH + O2 => 5beta-cholestane-3alpha,7alpha,12alpha,26-tetrol + H2O + NADP+  (mitochondria)
   Genes: CYP27A1
   Evidence: PMID 1708392, 2019602, 9660774 Closed in the default model.

20. MAR01609, EC 1.14.13.15
   5beta-cholestane-3alpha,7alpha,12alpha,26-tetrol + NAD+ => 3alpha,7alpha,12alpha-trihydroxy-5beta-cholestan-26-al + H+ + NADH  (mitochondria)
   Genes: CYP27A1 Closed in the default model.

21. MAR01613, EC 1.14.13.15
   3alpha,7alpha,12alpha-trihydroxy-5beta-cholestan-26-al + NADH + O2 => 3alpha,7alpha,12alpha-trihydroxy-5beta-cholestanate + H2O + NAD+  (mitochondria)
   Genes: CYP27A1 Closed in the default model.

22. Aldehyde Dehydrogenase (NAD+), EC 1.2.1.3
   3alpha,7alpha,12alpha-trihydroxy-5beta-cholestanate + 2 H+ + NADH => 3alpha,7alpha,12alpha-trihydroxy-5beta-cholestan-27-al + H2O + NAD+  (mitochondria)
   Genes: ALDH2 or ALDH1B1 or ALDH7A1
   Evidence: PMID 1591235 Closed in the default model.

23. MAR01806, EC 1.14.13.15
   3alpha,7alpha,12alpha-trihydroxy-5beta-cholestan-27-al + H+ + NADH => 5beta-cholestane-3alpha,7alpha,12alpha,27-tetraol + NAD+  (mitochondria)
   Genes: CYP27A1
   Evidence: PMID 9660774 Closed in the default model.

24. MAR01805, EC 1.14.13.-
   5beta-cholestane-3alpha,7alpha,12alpha,27-tetraol + H+ + NADPH + O2 => 5beta-cholestane-3alpha,7alpha,12alpha,27,27-pentaol + H2O + NADP+  (mitochondria)
   Genes: CYP2E1 or CYP27A1
   Evidence: PMID 9210654, 9660774 Closed in the default model.

25. MAR01807, EC 1.14.13.15
   3alpha,7alpha,12alpha-trihydroxy-5beta-cholestan-27-al + H2O => 5beta-cholestane-3alpha,7alpha,12alpha,27,27-pentaol  (mitochondria)
   Genes: CYP27A1
   Evidence: PMID 9210654, 9660774 Closed in the default model.

26. RE2626M
   3alpha,7alpha,12alpha-trihydroxy-5beta-cholestan-27-al + H2O + NADP+ => 3alpha,7alpha,12alpha-trihydroxy-5beta-cholestanate + 2 H+ + NADPH  (mitochondria)
   Genes: CYP27A1
   Evidence: PMID 9210654, 9660774 Closed in the default model.

27. MAR01614, EC 1.14.13.15
   3alpha,7alpha,12alpha-trihydroxy-5beta-cholestan-26-al + NADPH + O2 => 3alpha,7alpha,12alpha-trihydroxy-5beta-cholestanate + H2O + NADP+  (mitochondria)
   Genes: CYP27A1
   Evidence: PMID 1708392, 9660774 Closed in the default model.

28. MAR01610, EC 1.14.13.15
   5beta-cholestane-3alpha,7alpha,12alpha,26-tetrol + NADP+ => 3alpha,7alpha,12alpha-trihydroxy-5beta-cholestan-26-al + H+ + NADPH  (mitochondria)
   Genes: CYP27A1
   Evidence: PMID 1708392, 9660774 Closed in the default model.

29. RE2625M, EC 1.14.13.67
   5beta-cholestane-3alpha,7alpha,12alpha,26-tetrol + NAD+ => 3alpha,7alpha,12alpha-trihydroxy-5beta-cholestan-27-al + H+ + NADH  (mitochondria)
   Genes: CYP27A1
   Evidence: PMID 9660774 Closed in the default model.

30. RE3251M
   5beta-cholestane-3alpha,7alpha,12alpha,26-tetrol + H+ + NADPH + O2 => 5beta-cholestane-3alpha,7alpha,12alpha,27,27-pentaol + H2O + NADP+  (mitochondria)
   Genes: CYP27A1
   Evidence: PMID 9210654, 9660774 Closed in the default model.

31. MAR01624, EC 6.2.1.7
   3alpha,7alpha,12alpha-trihydroxy-5beta-cholestanate + ATP + CoA => 25(R)THCA-CoA + AMP + PPi  (endoplasmic reticulum)
   Genes: SLC27A5 or SLC27A2
   Evidence: PMID 10198260, 3183523, 8301225 Closed in the default model.

32. MAR01625, EC 6.2.1.7
   3alpha,7alpha,12alpha-trihydroxy-5beta-cholestanate + ATP + CoA => 25(R)THCA-CoA + AMP + PPi  (peroxisome)
   Genes: SLC27A5 or SLC27A2 Closed in the default model.

33. MAR01632, EC 5.1.99.4
   25(R)THCA-CoA => 25(S)THCA-CoA  (peroxisome)
   Genes: AMACR
   Evidence: PMID 11864182, 11060344, 10709654, 11060344, 11060344

34. MAR01638, EC 1.3.3.6, 1.17.99.-
   25(S)THCA-CoA + FADH2 + O2 => 3alpha,7alpha,12alpha-trihydroxy-5beta-cholest-24-enoyl-CoA + FAD + 2 H2O  (peroxisome)
   Genes: ACOX3 or ACOX1

35. MAR01642, EC 4.2.1.107
   3alpha,7alpha,12alpha-trihydroxy-5beta-cholest-24-enoyl-CoA + H2O => (24R,25R)3alpha,7alpha,12alpha,24-tetrahydroxy-5beta-cholestanoyl-CoA  (peroxisome)
   Genes: ACAA1 and EHHADH and HSD17B4
   Evidence: PMID 8902629

36. MAR01646, EC 1.1.1.35, 1.1.1.211
   (24R,25R)3alpha,7alpha,12alpha,24-tetrahydroxy-5beta-cholestanoyl-CoA + NAD+ => 3alpha,7alpha,12alpha-trihydroxy-5beta-24-oxocholestanoyl-CoA + H+ + NADH  (peroxisome)
   Genes: ACAA1 and EHHADH and HSD17B4
   Evidence: PMID 11330072

37. MAR01652, EC 2.3.1.176, 2.3.1.16
   3alpha,7alpha,12alpha-trihydroxy-5beta-24-oxocholestanoyl-CoA + CoA => choloyl-CoA + propanoyl-CoA  (peroxisome)
   Genes: ACAA1 or SCP2 or MYO5B
   Evidence: PMID 1121274, 11356164, 6378901

38. MAR01663, EC 3.1.2.27
   choloyl-CoA + H2O => cholate + CoA + H+  (peroxisome)
   Genes: ACOT8
   Evidence: PMID 11454857, 10944470, 10817395, 11673457

39. MAR01667, EC 2.3.1.65
   choloyl-CoA + taurine => CoA + taurocholate  (peroxisome)
   Genes: BAAT
   Evidence: PMID 10884298, 12239217, 12543708, 15026425, 3741411, 6884990 Closed in the default model.

40. Bile Acid Coenzyme A: Amino Acid N-Acyltransferase, EC 2.3.1.65
   choloyl-CoA + glycine => CoA + glycocholate  (peroxisome)
   Genes: BAAT Closed in the default model.

41. Hydroxysteroid (17-Beta) Dehydrogenase 4, EC 3.10.1.1
   3alpha,7alpha,12alpha-trihydroxy-5beta-cholest-24-enoyl-CoA + H+ + NADPH + O2 => 3alpha,7alpha,12alpha-trihydroxy-5beta-24-oxocholestanoyl-CoA + H2O + NADP+  (peroxisome)
   Genes: HSD17B4 Closed in the default model.

42. MAR01639, EC 1.3.3.6, 1.17.99.-
   25(S)THCA-CoA + O2 => 3alpha,7alpha,12alpha-trihydroxy-5beta-cholest-24-enoyl-CoA + H2O2  (peroxisome)
   Genes: ACOX3 or ACOX1
   Evidence: PMID 11356170, 8943006 Closed in the default model.

43. MAR01635, EC 5.1.99.4
   25(R)THCA-CoA => 25(S)THCA-CoA  (mitochondria)
   Genes: AMACR
   Evidence: PMID 11864182, 11060344, 10709654, 11060344, 11060344

44. MAR01637, EC 1.3.3.6, 1.17.99.-
   25(S)THCA-CoA + O2 => 3alpha,7alpha,12alpha-trihydroxy-5beta-cholest-24-enoyl-CoA + H2O2  (mitochondria)
   Genes: ACOX3 or ACOX1
   Evidence: PMID 10709654

45. MAR01653, EC 2.3.1.176, 2.3.1.16
   3alpha,7alpha,12alpha-trihydroxy-5beta-24-oxocholestanoyl-CoA + CoA => choloyl-CoA + propanoyl-CoA  (mitochondria)
   Genes: ACAA1 or SCP2 or MYO5B
   Evidence: PMID 1121274, 11356164, 6378901

46. MAR01662, EC 3.1.2.27
   choloyl-CoA + H2O => cholate + CoA + H+  (mitochondria)
   Genes: ACOT8
   Evidence: PMID 11454857, 10944470, 10817395, 11673457

47. MAR03799, EC 3.1.2.2
   H2O + propanoyl-CoA => CoA + H+ + propanoate  (mitochondria)
   Genes: ACOT7 or ACOT2 or BAAT or ACOT4 or ACOT1 or ACOT6
   Evidence: PMID 11013297, 11013297 Closed in the default model.

48. MAR01659
   ATP [cytosol] + choloyl-CoA [cytosol] + H2O [cytosol] => ADP [cytosol] + choloyl-CoA [peroxisome] + H+ [cytosol] + Pi [cytosol]
   Genes: IDH3G or PDZD4 or ABCD1 or SLC6A8 or PNCK or DUSP9 or SSR4 or SRPK3 or BCAP31 or PLXNB3 or L1CAM
   Evidence: PMID 18619829 Closed in the default model.

49. MAR01660, EC 3.1.2.27
   choloyl-CoA + H2O => cholate + CoA + H+  (cytosol)
   Genes: ACOT8
   Evidence: PMID 10884298

50. MAR01830, EC 1.14.13.17
   cholate + H2O + NADP+ => 3alpha,12alpha-dihydroxy-5beta-cholanate + H+ + NADPH + O2  (cytosol)
   Genes: CYP7A1
   Evidence: PMID 12393855, 11344576 Closed in the default model.

51. MAR01832, EC 6.2.1.7
   3alpha,12alpha-dihydroxy-5beta-cholanate + ATP + CoA <=> AMP + deoxycholoyl-CoA + PPi  (cytosol)
   Genes: SLC27A5 or SLC27A2
   Evidence: PMID 6639941

52. MAR01835, EC 2.3.1.65
   CoA + H+ + taurodeoxycholate <=> deoxycholoyl-CoA + taurine  (cytosol)
   Genes: BAAT
   Evidence: PMID 11980911, 11980911, 10884298

53. MAR10069
   deoxycholoyl-CoA + glycine => CoA + glycodeoxycholate  (cytosol) Closed in the default model.

54. Glycodeoxycholic acid sulfotransferase, EC 2.8.2.14
   glycodeoxycholate + PAPS => H+ + PAP + Glycodeoxycholic acid 3-sulfate  (cytosol)
   Genes: SULT2A1
   Evidence: PMID 16949895, 19131563, 25210150 Closed in the default model.

55. MAR01843, EC 2.8.2.14
   PAPS + taurolithocholate <=> H+ + PAP + sulfotaurolithocholate  (cytosol)
   Genes: SULT2A1

56. MAR01668, EC 2.3.1.65
   choloyl-CoA + taurine => CoA + taurocholate  (cytosol)
   Genes: BAAT
   Evidence: PMID 10884298, 12239217, 12543708, 15026425, 3741411, 6884990

57. Taurocholic acid sulfotransferase, EC 2.8.2.14
   PAPS + taurocholate => H+ + PAP + Taurocholic acid 3-sulfate  (cytosol)
   Genes: SULT2A1
   Evidence: PMID 16949895, 19131563, 25210150 Closed in the default model.

58. MAR01723, EC 2.3.1.65
   chenodeoxycholoyl-CoA + taurine => CoA + taurochenodeoxycholate  (cytosol)
   Genes: BAAT
   Evidence: PMID 12810727, 6884990 Closed in the default model.

59. Taurochenodeoxycholic acid 6alpha-hydroxylase, EC 1.14.13.97
   NADPH + O2 + taurochenodeoxycholate => H2O + NADP+ + Taurohyocholic acid; N-(3alpha,6alpha,7alpha-Trihydroxy-5beta-cholan-24-oyl)taurine  (cytosol)
   Genes: CYP3A4
   Evidence: PMID 10216279, 17263554 Closed in the default model.

60. Taurochenodeoxycholic acid sulfotransferase, EC 2.8.2.14
   PAPS + taurochenodeoxycholate => H+ + PAP + Taurochenodeoxycholic acid 3-sulfate  (cytosol)
   Genes: SULT2A1
   Evidence: PMID 16949895, 19131563, 25210150 Closed in the default model.

61. MAR01841, EC 6.2.1.-, 2.3.1.65
   AMP + H+ + PPi + taurolithocholate <=> ATP + lithocholate + taurine  (cytosol)
   Genes: BAAT
   Evidence: PMID 11980911, 11980911

62. MAR01838, EC 1.14.13.97
   2 H+ + lithocholate + NADPH + O2 => H2O + hyodeoxycholate + NADP+  (cytosol)
   Genes: CYP3A4 Closed in the default model.

63. UDP-Glucuronosyltransferase (UGT) cytosolic (hyodeoxycholic acid), EC 2.4.1.17
   hyodeoxycholate + UDP-glucuronate => H+ + UDP + Hyodeoxycholic acid-24glucuronide, HDCA-24G  (cytosol)
   Genes: UGT2A3 or UGT2A1 or UGT1A3
   Evidence: PMID 10529008, 8244999, 21995321, 23756265 Closed in the default model.

64. UDP-Glucuronosyltransferase (UGT) cytosolic (hyodeoxycholic acid), EC 2.4.1.17
   hyodeoxycholate + UDP-glucuronate => H+ + UDP + Hyodeoxycholic acid-6glucuronide, HDCA-6G  (cytosol)
   Genes: UGT2A3 or UGT2B4 or UGT2B7 or UGT2A1
   Evidence: PMID 10529008, 8244999, 23756265 Closed in the default model.

65. MAR10121, EC 6.2.1.7
   ATP + CoA + hyodeoxycholate => AMP + H+ + PPi + hyodeoxycholoyl-CoA  (cytosol) Closed in the default model.

66. MAR10122
   H2O + hyodeoxycholoyl-CoA => CoA + hyodeoxycholate  (cytosol) Closed in the default model.

67. MAR10123
   taurine + hyodeoxycholoyl-CoA => CoA + H+ + tauro-hyodeoxycholic acid  (cytosol) Closed in the default model.

68. MAR10124
   glycine + hyodeoxycholoyl-CoA => CoA + H+ + glycohyodeoxycholic acid  (cytosol) Closed in the default model.

69. MAR01839, EC 1.14.13.95
   H+ + lithocholate + NADPH + O2 => 3alpha,12alpha-dihydroxy-5beta-cholanate + H2O + NADP+  (cytosol)
   Genes: CYP8B1
   Evidence: PMID 11980911

70. MAR01834, EC 3.5.1.24
   3alpha,12alpha-dihydroxy-5beta-cholanate + glycine + H+ => glycodeoxycholate + H2O  (cytosol) Closed in the default model.

71. 3-dehydro-deoxycholic acid formation, EC 1.14.13.97
   3alpha,12alpha-dihydroxy-5beta-cholanate + H+ + NADPH + O2 => 2 H2O + NADP+ + 3-dehydro-Deoxycholate  (cytosol)
   Genes: CYP3A4
   Evidence: PMID 15708356, 17263554 Closed in the default model.

72. UDP-Glucuronosyltransferase (UGT) cytosolic (deoxycholic acid), EC 2.4.1.17
   3alpha,12alpha-dihydroxy-5beta-cholanate + UDP-glucuronate => UDP + Deoxycholic acid-24glucuronide, CDA-24G  (cytosol)
   Genes: UGT2B7 or UGT2A1
   Evidence: PMID 23756265, 21995321 Closed in the default model.

73. UDP-Glucuronosyltransferase (UGT) cytosolic (deoxycholic acid), EC 2.4.1.17
   3alpha,12alpha-dihydroxy-5beta-cholanate + UDP-glucuronate => UDP + Deoxycholic acid-3glucuronide, CDA-3G  (cytosol)
   Genes: UGT2B7 or UGT2A1
   Evidence: PMID 23756265, 21995321 Closed in the default model.

74. Deoxycholic acid sulfotransferase, EC 2.8.2.14
   3alpha,12alpha-dihydroxy-5beta-cholanate + PAPS => H+ + PAP + Deoxycholic acid 3-sulfate  (cytosol)
   Genes: SULT2A1
   Evidence: PMID 16949895, 19131563, 25210150 Closed in the default model.

75. MAR01844, EC 6.2.1.-, 2.3.1.65
   AMP + glycolithocholate + H+ + PPi <=> ATP + glycine + lithocholate  (cytosol)
   Genes: BAAT
   Evidence: PMID 11980911, 11980911

76. MAR01670, EC 2.3.1.65
   choloyl-CoA + glycine => CoA + glycocholate  (cytosol)
   Genes: BAAT
   Evidence: PMID 10884298, 12239217, 12543708, 15026425, 3741411, 6884990

77. Glycocholic acid sulfotransferase, EC 2.8.2.14
   glycocholate + PAPS => H+ + PAP + Glycocholic acid 3-sulfate  (cytosol)
   Genes: SULT2A1
   Evidence: PMID 16949895, 19131563, 25210150 Closed in the default model.

78. MAR01722, EC 2.3.1.65
   chenodeoxycholoyl-CoA + glycine => CoA + glycochenodeoxycholate  (cytosol)
   Genes: BAAT
   Evidence: PMID 12810727, 6884990 Closed in the default model.

79. Glycochenodeoxycholic acid sulfotransferase, EC 2.8.2.14
   glycochenodeoxycholate + PAPS => H+ + PAP + Glycochenodeoxycholic acid 3-sulfate  (cytosol)
   Genes: SULT2A1
   Evidence: PMID 16949895, 19131563, 25210150 Closed in the default model.

80. Formation of Glycoursodeoxycholate
   glycine + Ursodeoxycholyl Coenzyme A => CoA + glycoursodeoxycholate  (cytosol)
   Genes: BAAT
   Evidence: PMID 11344576, 6631218

81. Transport of Bile Acid, Glycoursodeoxycholate, Active Transport
   ATP [cytosol] + glycoursodeoxycholate [cytosol] + H2O [cytosol] => ADP [cytosol] + glycoursodeoxycholate [extracellular] + H+ [cytosol] + Pi [cytosol]
   Genes: ABCB11 or ABCC3 or ABCC11
   Evidence: PMID 19498215 Closed in the default model.

82. Glycoursodeoxycholic acid sulfotransferase, EC 2.8.2.14
   glycoursodeoxycholate + PAPS => H+ + PAP + Glycoursodeoxycholic acid 3-sulfate  (cytosol)
   Genes: SULT2A1
   Evidence: PMID 16949895, 19131563, 25210150 Closed in the default model.

83. MAR10108
   glycine + hyocholoyl-CoA => CoA + H+ + glycohyocholic acid  (cytosol)
   Evidence: PMID 12810727, 6884990 Closed in the default model.

84. MAR10114
   glycine + dehydrocholoyl-CoA => CoA + H+ + glycodehydrocholic acid  (cytosol)
   Evidence: PMID 12810727, 6884990 Closed in the default model.

85. MAR10131
   glycine + ursodeoxycholoyl-CoA => CoA + glycoursodeoxycholate  (cytosol) Closed in the default model.

86. 3-dehydro-lithocholic acid formation, EC 1.14.13.97
   H+ + lithocholate + NADPH + O2 => 2 H2O + NADP+ + 3-dehydro-Lithocholate  (cytosol)
   Genes: CYP3A4
   Evidence: PMID 15708356, 17263554 Closed in the default model.

87. UDP-Glucuronosyltransferase (UGT) cytosolic (lithocholic acid), EC 2.4.1.17
   lithocholate + UDP-glucuronate => UDP + Lithocholic acid-24glucuronide, CDCA-24G  (cytosol)
   Genes: UGT2A3 or UGT2B7 or UGT2A1 or UGT1A3
   Evidence: PMID 17058234, 23756265, 25210150 Closed in the default model.

88. UDP-Glucuronosyltransferase (UGT) cytosolic (lithocholic acid), EC 2.4.1.17
   lithocholate + UDP-glucuronate => UDP + Lithocholic acid-3glucuronide, CDCA-3G  (cytosol)
   Genes: UGT2A3 or UGT2B7 or UGT2A1
   Evidence: PMID 17058234, 23756265, 25210150, 16749861, 10529008, 21995321 Closed in the default model.

89. Lithocholic acid sulfotransferase, EC 2.8.2.14
   lithocholate + PAPS => H+ + PAP + Lithocholic acid 3-sulfate  (cytosol)
   Genes: SULT2A1
   Evidence: PMID 16949895, 19131563, 25210150 Closed in the default model.

90. Formation of Tauroursodeoxycholate
   taurine + Ursodeoxycholyl Coenzyme A => CoA + tauroursodeoxycholate  (cytosol)
   Genes: BAAT
   Evidence: PMID 11344576, 6631218

91. Transport of Bile Acid, Tauroursodeoxycholate, Active Transport
   ATP [cytosol] + H2O [cytosol] + tauroursodeoxycholate [cytosol] => ADP [cytosol] + H+ [cytosol] + Pi [cytosol] + tauroursodeoxycholate [extracellular]
   Genes: ABCB11 or ABCC3 or ABCC11
   Evidence: PMID 19498215 Closed in the default model.

92. Tauroursodeoxycholic acid sulfotransferase, EC 2.8.2.14
   PAPS + tauroursodeoxycholate => H+ + PAP + Tauroursodeoxycholic acid 3-sulfate  (cytosol)
   Genes: SULT2A1
   Evidence: PMID 16949895, 19131563, 25210150 Closed in the default model.

93. MAR10099
   taurine + omega-muricholoyl-CoA => CoA + H+ + tauro-omega-muricholic acid  (cytosol)
   Evidence: PMID 12810727, 6884990 Closed in the default model.

94. MAR10107
   taurine + hyocholoyl-CoA => CoA + H+ + taurohyocholic acid  (cytosol)
   Evidence: PMID 12810727, 6884990 Closed in the default model.

95. MAR10113
   taurine + dehydrocholoyl-CoA => CoA + H+ + taurodehydrocholic acid  (cytosol)
   Evidence: PMID 12810727, 6884990 Closed in the default model.

96. MAR10130
   taurine + ursodeoxycholoyl-CoA => CoA + tauroursodeoxycholate  (cytosol) Closed in the default model.

97. 3-dehydrocholic acid formation, EC 1.14.13.97
   cholate + H+ + NADPH + O2 => 2 H2O + NADP+ + 3-Dehydrocholic acid; 3oxo-7alpha,12alpha-Dihydroxy-5beta-cholan-24-oic acid  (cytosol)
   Genes: CYP3A4
   Evidence: PMID 15708356, 17263554 Closed in the default model.

98. UDP-Glucuronosyltransferase (UGT) cytosolic (cholic acid), EC 2.4.1.17
   cholate + UDP-glucuronate => UDP + Cholic acid-24glucuronide, CA-24G  (cytosol)
   Genes: UGT2A1
   Evidence: PMID 10529008, 8244999, 21995321, 23756265 Closed in the default model.

99. Cholic acid sulfotransferase, EC 2.8.2.14
   cholate + PAPS => H+ + PAP + Cholic acid 3-sulfate  (cytosol)
   Genes: SULT2A1
   Evidence: PMID 16949895, 19131563, 25210150 Closed in the default model.

100. MAR01673, EC 1.3.1.3, 1.3.99.6
   7alpha-hydroxycholest-4-en-3-one + H+ + NADPH => 7alpha-hydroxy-5beta-cholestan-3-one + NADP+  (cytosol)
   Genes: AKR1D1
   Evidence: PMID 7508385 Closed in the default model.

101. MAR01676, EC 1.1.1.213, 1.1.1.50
   7alpha-hydroxy-5beta-cholestan-3-one + H+ + NADPH => 5beta-cholestane-3alpha,7alpha-diol + NADP+  (cytosol)
   Genes: AKR1C2 or AKR1C1 or AKR1C3 or AKR1C4
   Evidence: PMID 1554355, 1591235, 3459552 Closed in the default model.

102. MAR01681, EC 1.14.13.15
   5beta-cholestane-3alpha,7alpha-diol + H+ + NADPH + O2 => 5beta-cholestane-3alpha,7alpha,26-triol + H2O + NADP+  (cytosol)
   Genes: CYP27A1
   Evidence: PMID 1708392, 2019602, 9660774 Closed in the default model.

103. RE1826C, EC 1.1.1.1
   5beta-cholestane-3alpha,7alpha-diol + H+ + NADPH + O2 => H2O + NADP+ + 5beta-cholestane-3alpha,7alpha,27-triol  (cytosol)
   Evidence: PMID 11454857 Closed in the default model.

104. RE1804C, EC 1.5.3.11
   NAD+ + 5beta-cholestane-3alpha,7alpha,27-triol => 3alpha,7alpha-dihydroxy-5beta-cholestan-26-al + H+ + NADH  (cytosol)
   Evidence: PMID 9660774 Closed in the default model.

105. MAR01684, EC 1.1.1.1
   3alpha,7alpha-dihydroxy-5beta-cholestan-26-al + H+ + NADH => 5beta-cholestane-3alpha,7alpha,26-triol + NAD+  (cytosol)
   Genes: ADHFE1 or ADH6 or ADH1A or ADH7 or ADH1B or ADH5 or ADH4 or ADH1C
   Evidence: PMID 5487878, 6338006, 6379302 Closed in the default model.

106. MAR01692, EC 1.2.1.3
   3alpha,7alpha-dihydroxy-5beta-cholestan-26-al + H2O + NAD+ => 3alpha,7alpha-dihydroxy-5beta-cholestanate + 2 H+ + NADH  (cytosol)
   Genes: ALDH3A2 or ALDH2 or ALDH1B1 or ALDH9A1 or ALDH7A1
   Evidence: PMID 11182138, 8155713, 9538213 Closed in the default model.

107. MAR01697, EC 6.2.1.28, 6.2.1.7
   3alpha,7alpha-dihydroxy-5beta-cholestanate + ATP + CoA => 25(R)DHCA-CoA + AMP + PPi  (cytosol)
   Genes: SLC27A5 or SLC27A2
   Evidence: PMID 10479480, 10749848, 11980911

108. Propionyl Coenzyme A C2-Trimethyltridecanoyltransferase, EC 2.3.1.154
   25(R)DHCA-CoA + CoA + O2 => chenodeoxycholoyl-CoA + H2O + propanoyl-CoA  (cytosol)
   Evidence: PMID 10706581 Closed in the default model.

109. MAR01718, EC 3.1.2.2
   chenodeoxycholoyl-CoA + H2O => chenodiol + CoA + H+  (cytosol)
   Genes: ACOT7 or ACOT2 or BAAT or ACOT4 or ACOT1 or ACOT6
   Evidence: PMID 11673457, 11454857, 10944470, 10817395 Closed in the default model.

110. MAR01729, EC 2.8.2.14
   chenodiol + PAPS => H+ + PAP + sulfochenodeoxycholate  (cytosol)
   Genes: SULT2A1

111. MAR01730, EC 3.1.6.2
   H2O + sulfochenodeoxycholate => chenodiol + H+ + sulfate  (cytosol)
   Genes: STS
   Evidence: PMID 1606923, 10049998 Closed in the default model.

112. MAR01726, EC 6.2.1.7
   AMP + chenodeoxycholoyl-CoA + PPi => ATP + chenodiol + CoA  (cytosol)
   Genes: SLC27A5 or SLC27A2
   Evidence: PMID 10749848, 10884298, 15026425, 438652, 6173037 Closed in the default model.

113. RE1807C, EC 5.3.3.8
   3alpha,7alpha-dihydroxy-5beta-cholestan-26-al + H2O + NADP+ => 3alpha,7alpha-dihydroxy-5beta-cholestanate + 2 H+ + NADPH  (cytosol)
   Evidence: PMID 9660774 Closed in the default model.

114. MAR01678, EC 1.1.1.50
   7alpha-hydroxy-5beta-cholestan-3-one + H+ + NADH => 5beta-cholestane-3alpha,7alpha-diol + NAD+  (cytosol)
   Genes: AKR1C4
   Evidence: PMID 1554355, 1591235, 3459552 Closed in the default model.

115. MAR01682, EC 1.14.13.15
   5beta-cholestane-3alpha,7alpha-diol + H+ + NADPH + O2 => 5beta-cholestane-3alpha,7alpha,26-triol + H2O + NADP+  (mitochondria)
   Genes: CYP27A1
   Evidence: PMID 1708392, 2019602, 9660774 Closed in the default model.

116. MAR01685, EC 1.14.13.15
   5beta-cholestane-3alpha,7alpha,26-triol + NADP+ => 3alpha,7alpha-dihydroxy-5beta-cholestan-26-al + H+ + NADPH  (mitochondria)
   Genes: CYP27A1
   Evidence: PMID 1708392, 9660774 Closed in the default model.